One subsystem of ph1_transposed_filled_constrained (YahyaFarooqi/AntiGEM), a genome-scale metabolic model of Bacillus subtilis subsp. subtilis str. 168: 10 reactions and 15 genes.
The model file names no subsystems; reactions are grouped by the subsystem or pathway that their identifiers have in BiGG, VMH, KEGG or MetaCyc, so a group may be only a fragment of its pathway.

- N-Acetyl-L-glutamate + ATP => N-Acetyl-L-glutamyl 5-phosphate + ADP in the cytosol. Acetylglutamate kinase (EC 2.7.2.8), encoded by argB. Rhea 14632, 14631; KEGG R02649; MetaNetX MNXR95256.
- N-Acetyl-L-glutamyl 5-phosphate + H+ + Nicotinamide adenine dinucleotide phosphate - reduced => N-Acetyl-L-glutamate 5-semialdehyde + Nicotinamide adenine dinucleotide phosphate + Phosphate in the cytosol. N-acetyl-g-glutamyl-phosphate reductase (EC 1.2.1.38), encoded by argC. Rhea 21590, 21591; KEGG R03443; MetaNetX MNXR95530.
- N-Acetyl-L-glutamate 5-semialdehyde + L-Glutamate => N2-Acetyl-L-ornithine + 2-Oxoglutarate in the cytosol. Acetylornithine transaminase (EC 2.6.1.11), encoded by argD. Rhea 18051, 18050; KEGG R02283; MetaNetX MNXR95388.
- L-Aspartate + ATP + L-Citrulline => AMP + N(omega)-(L-Arginino)succinate + H+ + Diphosphate in the cytosol. Argininosuccinate synthase (EC 6.3.4.5), encoded by argG. Rhea 10933, 10935; KEGG R01954; MetaNetX MNXR138060.
- N(omega)-(L-Arginino)succinate => L-Arginine + Fumarate in the cytosol. Argininosuccinate lyase (EC 4.3.2.1), encoded by argH. Rhea 24021, 24020; KEGG R01086; MetaNetX MNXR138059.
- 2 ATP + L-Glutamine + H2O + Bicarbonate => 2 ADP + Carbamoyl phosphate + L-Glutamate + 2 H+ + Phosphate in the cytosol. Carbamoyl-phosphate synthase (glutamine-hydrolysing) (EC 6.3.5.5), encoded by (carA and carB) or (pyrAA and pyrAB). Rhea 18635, 18633; KEGG R00575; MetaNetX MNXR96485.
- ATP + L-Glutamate => ADP + L-Glutamate 5-phosphate in the cytosol. Glutamate 5-kinase (EC 2.7.2.11), encoded by proB or proJ. Rhea 14878, 14880; KEGG R00239; MetaNetX MNXR100277.
- L-Glutamate 5-phosphate + H+ + Nicotinamide adenine dinucleotide phosphate - reduced => L-Glutamate 5-semialdehyde + Nicotinamide adenine dinucleotide phosphate + Phosphate in the cytosol. Glutamate-5-semialdehyde dehydrogenase (EC 1.2.1.41), encoded by proA. Rhea 19541, 19543; KEGG R03313; MetaNetX MNXR99896.
- L-Glutamate 5-semialdehyde => 1-Pyrroline-5-carboxylate + H2O + H+ in the cytosol. L-glutamate 5-semialdehyde dehydratase (spontaneous), no gene assigned. Rhea 28237, 28234; KEGG R03314; MetaNetX MNXR99897.
- 1-Pyrroline-5-carboxylate + 2 H+ + Nicotinamide adenine dinucleotide phosphate - reduced => Nicotinamide adenine dinucleotide phosphate + L-Proline in the cytosol. Pyrroline-5-carboxylate reductase (EC 1.5.1.2), encoded by proCC or proH or proI. Rhea 14111, 14112; KEGG R01251; MetaNetX MNXR102302.

Subsystem: Arginine and proline metabolism